A KEGG organism pathway
Organism: Helicobacter pylori Sat464 (Prokaryotes > Bacteria > Campylobacterota > Helicobacter)
Derived from the reference map by orthology, which does not show that the pathway is active here.

Reaction sequence 1 (genes listed for only part of it):
(1) 3-Phospho-D-glycerate => 3-Phosphonooxypyruvate. 3-Phospho-D-glycerate + NAD+ <=> 3-Phosphonooxypyruvate + NADH + H+ (R01513, EC 1.1.1.95). Catalysed by D-3-phosphoglycerate dehydrogenase / 2-oxoglutarate reductase: HPSAT_05030.
(2) 3-Phosphonooxypyruvate => O-Phospho-L-serine. Reaction R04173. No gene is listed for this step.
(3) O-Phospho-L-serine => L-Serine. O-Phospho-L-serine + H2O <=> L-Serine + Orthophosphate (R00582, EC 3.1.3.3). Catalysed by phosphoserine phosphatase: HPSAT_03525.

Reaction sequence 2 (genes listed for only part of it):
(1) Formaldehyde => Glycerone. Reaction R01440. No gene is listed for this step.
(2) Glycerone => Glycerone phosphate. Reaction R01011. No gene is listed for this step.
(3) Glycerone phosphate <=> D-Fructose 1,6-bisphosphate. D-Fructose 1,6-bisphosphate <=> Glycerone phosphate + D-Glyceraldehyde 3-phosphate (R01068, EC 4.1.2.13). Catalysed by fructose-bisphosphate aldolase, class II: HPSAT_00855.
(4) D-Fructose 1,6-bisphosphate => D-Fructose 6-phosphate. D-Fructose 1,6-bisphosphate + H2O <=> D-Fructose 6-phosphate + Orthophosphate (R00762, EC 3.1.3.11). Catalysed by fructose-1,6-bisphosphatase I: HPSAT_07480.

Further reactions:
- Glycine => L-Serine. 5,10-Methylenetetrahydrofolate + Glycine + H2O <=> Tetrahydrofolate + L-Serine (R00945, EC 2.1.2.1). Catalysed by glycine hydroxymethyltransferase: HPSAT_00900.
- 2-Phospho-D-glycerate <=> Phosphoenolpyruvate. 2-Phospho-D-glycerate <=> Phosphoenolpyruvate + H2O (R00658, EC 4.2.1.11). Catalysed by enolase 1/2/3: eno (HPSAT_00740).
- Acetate <=> Acetyl phosphate. ATP + Acetate <=> ADP + Acetyl phosphate (R00315, EC 2.7.2.1). Catalysed by acetate kinase: HPSAT_04425.
- Acetyl phosphate <=> Acetyl-CoA. Acetyl-CoA + Orthophosphate <=> CoA + Acetyl phosphate (R00230, EC 2.3.1.8). Catalysed by phosphate acetyltransferase: HPSAT_04430.
- L-Serine => 5,10-Methylenetetrahydromethanopterin. L-Serine + 5,6,7,8-Tetrahydromethanopterin <=> 5,10-Methylenetetrahydromethanopterin + Glycine + H2O (R09099, EC 2.1.2.1). Catalysed by glycine hydroxymethyltransferase: HPSAT_00900.
- 2-Phospho-D-glycerate <=> 3-Phospho-D-glycerate (R01518, EC 5.4.2.12). Catalysed by 2,3-bisphosphoglycerate-independent phosphoglycerate mutase: HPSAT_04785.
- Acetyl-CoA => Pyruvate. 2 Reduced ferredoxin + Acetyl-CoA + CO2 + 2 H+ <=> 2 Oxidized ferredoxin + Pyruvate + CoA (R01196, EC 1.2.7.1). Catalysed by pyruvate ferredoxin oxidoreductase alpha subunit: porA (HPSAT_05315); pyruvate ferredoxin oxidoreductase beta subunit: HPSAT_05320; pyruvate ferredoxin oxidoreductase delta subunit: porD (HPSAT_05310); pyruvate ferredoxin oxidoreductase gamma subunit: HPSAT_05305.
- Pyruvate => Phosphoenolpyruvate. ATP + Pyruvate + H2O <=> AMP + Phosphoenolpyruvate + Orthophosphate (R00199, EC 2.7.9.2). Catalysed by pyruvate, water dikinase: HPSAT_00570.
- Trimethylamine N-oxide => Trimethylamine. Trimethylamine + 2 Ferricytochrome c + H2O <=> Trimethylamine N-oxide + 2 Ferrocytochrome c + 2 H+ (R02560, EC 1.7.2.3). Catalysed by trimethylamine-N-oxide reductase (cytochrome c): HPSAT_04980.

Compounds on the reference map, across all species:
CO2; Pyruvate; Acetyl-CoA; Acetate; Oxaloacetate; Glycine; Glyoxylate; Formate; L-Serine; Formaldehyde; Phosphoenolpyruvate; L-Tyrosine; D-Fructose 6-phosphate; Tetrahydrofolate; Glycerone phosphate; D-Glyceraldehyde 3-phosphate; Methanol; 5,10-Methylenetetrahydrofolate; (S)-Malate; Hydroxypyruvate; Glycerone; 3-Phospho-D-glycerate; D-Ribulose 5-phosphate; Methylamine; Acetyl phosphate; D-Xylulose 5-phosphate; CO; D-Glycerate; 2-Oxoadipate; D-Fructose 1,6-bisphosphate; Tyramine; Dimethylamine; Trimethylamine; Sulfoacetaldehyde; 2-Phospho-D-glycerate; Methanofuran; Coenzyme F420; Formylmethanofuran; O-Phospho-L-serine; S-Formylglutathione; N-Methyl-L-glutamate; Reduced coenzyme F420; Trimethylamine N-oxide; 5,6,7,8-Tetrahydromethanopterin; 5-Formyl-5,6,7,8-tetrahydromethanopterin; Methane; 3-Phosphonooxypyruvate; Coenzyme M; 2-(Methylthio)ethanesulfonate; 5,10-Methenyltetrahydromethanopterin; L-Malyl-CoA; 5,10-Methylenetetrahydromethanopterin; 5-Methyl-5,6,7,8-tetrahydromethanopterin; Coenzyme B; 5-Amino-6-(1-D-ribitylamino)uracil; Coenzyme M 7-mercaptoheptanoylthreonine-phosphate heterodisulfide; 3-Sulfopyruvate; D-arabino-Hex-3-ulose 6-phosphate; (2R)-O-Phospho-3-sulfolactate; (2R)-3-Sulfolactate; S-(Hydroxymethyl)glutathione; (R)-(Homo)2-citrate; 2-Oxopimelate; 2-Oxosuberate; 7-Oxoheptanoic acid; 7-Mercaptoheptanoic acid; 7-Mercaptoheptanoylthreonine; (-)-threo-Iso(homo)2-citrate; (R)-(Homo)3-citrate; (-)-threo-Iso(homo)3-citrate; 5-Methyl-H4SPT; Tetrahydrosarcinapterin; Coenzyme F420-3; Coenzyme F420-1; Coenzyme F420-0; 7,8-Didemethyl-8-hydroxy-5-deazariboflavin; (2S)-Lactyl-2-diphospho-5'-guanosine; (2S)-2-Phospholactate; cis-(Homo)2-aconitate; cis-(Homo)3-aconitate; gamma-Glutamyltyramine; (5-Formylfuran-3-yl)methyl phosphate; [5-(Aminomethyl)furan-3-yl]methyl phosphate; [5-(Aminomethyl)furan-3-yl]methyl diphosphate; (4-{4-[2-(gamma-L-Glutamylamino)ethyl]phenoxymethyl}furan-2-yl)methanamine; 5-Amino-5-(4-hydroxybenzyl)-6-(D-ribitylimino)-5,6-dihydrouracil; Dehydro coenzyme F420-0; Enolpyruvoyl-2-diphospho-5'-guanosine

This pathway is Methane metabolism - Helicobacter pylori Sat464.
KEGG pathway hpt00680
Class: Metabolism > Energy metabolism

Methane is metabolized principally by methanotrophs and methanogens in the global carbon cycle. Methanotrophs consume methane as the only source of carbon, while methanogens produce methane as a metabolic byproduct. Methylotrophs, which are microorganisms that can obtain energy for growth by oxidizing one-carbon compounds, such as methanol and methane, are situated between methanotrophs and methanogens. Methanogens can obtain energy for growth by converting a limited number of substrates to methane under anaerobic conditions. Three types of methanogenic pathways are known: CO2 to methane, methanol to methane, and acetate to methane. Methanogens use 2-mercaptoethanesulfonate (CoM; coenzyme M) as the terminal methyl carrier in methanogenesis and have four enzymes for CoM biosynthesis. Coenzyme B-Coenzyme M heterodisulfide reductase (Hdr), requiring for the final reaction steps of methanogenic pathway, is divided into two types: cytoplasmic HdrABC in most methanogens and membrane-bound HdrED in Methanosarcina species. In methanotrophs and methyltrophs methane is oxidized to form formaldehyde, which is at the diverging point for further oxidation to CO2 for energy source and assimilation for biosynthesis. There are three pathways that convert formaldehyde to C2 or C3 compounds: serine pathway, ribulose monophosphate pathway, and xylulose monophosphate pathway. The first two pathways are found in prokaryotes and the third is found in yeast. As a special case of methylotrophs, various amines can be used as carbon sources in trimethylamine metabolism.

Related pathways:
- Glycolysis / Gluconeogenesis; Pentose phosphate pathway; Glycine, serine and threonine metabolism; Lysine biosynthesis; Glyoxylate and dicarboxylate metabolism; Other carbon fixation pathways; Riboflavin metabolism; Folate biosynthesis; Nitrogen metabolism; Sulfur metabolism
